A KEGG organism pathway
Organism: Helicobacter pylori OK113 (Prokaryotes > Bacteria > Campylobacterota > Helicobacter)
The steps and any description are KEGG's general ones. This genome's genes are matched to them by orthology.

## Reaction sequence 1
(1) 5-(2-Hydroxyethyl)-4-methylthiazole => 4-Methyl-5-(2-phosphooxyethyl)thiazole. ATP + 5-(2-Hydroxyethyl)-4-methylthiazole <=> ADP + 4-Methyl-5-(2-phosphooxyethyl)thiazole (R04448, EC 2.7.1.50). Catalysed by hydroxyethylthiazole kinase: thiM (HPOK113_0858).
(2) New starting compound: 4-Amino-5-hydroxymethyl-2-methylpyrimidine => 4-Amino-2-methyl-5-(phosphooxymethyl)pyrimidine. ATP + 4-Amino-5-hydroxymethyl-2-methylpyrimidine <=> ADP + 4-Amino-2-methyl-5-(phosphooxymethyl)pyrimidine (R03471, EC 2.7.1.49). Catalysed by hydroxymethylpyrimidine/phosphomethylpyrimidine kinase: thiD (HPOK113_0857).
(3) 4-Amino-2-methyl-5-(phosphooxymethyl)pyrimidine => 4-Amino-5-hydroxymethyl-2-methylpyrimidine diphosphate. ATP + 4-Amino-2-methyl-5-(phosphooxymethyl)pyrimidine <=> ADP + 4-Amino-5-hydroxymethyl-2-methylpyrimidine diphosphate (R04509, EC 2.7.4.7). Catalysed by hydroxymethylpyrimidine/phosphomethylpyrimidine kinase: thiD.
(4) 4-Amino-5-hydroxymethyl-2-methylpyrimidine diphosphate + 4-Methyl-5-(2-phosphooxyethyl)thiazole => Thiamin monophosphate. 4-Amino-5-hydroxymethyl-2-methylpyrimidine diphosphate + 4-Methyl-5-(2-phosphooxyethyl)thiazole <=> Diphosphate + Thiamin monophosphate (R03223, EC 2.5.1.3). Catalysed by thiamine-phosphate pyrophosphorylase: thiE (HPOK113_0856).

## Further reactions
* 4-Amino-5-hydroxymethyl-2-methylpyrimidine diphosphate + 2-(2-Carboxy-4-methylthiazol-5-yl)ethyl phosphate => Thiamin monophosphate. 4-Amino-5-hydroxymethyl-2-methylpyrimidine diphosphate + 2-(2-Carboxy-4-methylthiazol-5-yl)ethyl phosphate <=> Thiamin monophosphate + Diphosphate + CO2 (R10712, EC 2.5.1.3). Catalysed by thiamine-phosphate pyrophosphorylase: thiE.
* Thiamine => Thiamin diphosphate. ATP + Thiamine <=> AMP + Thiamin diphosphate (R00619, EC 2.7.6.2). Catalysed by thiamine pyrophosphokinase: HPOK113_1243.
* Thiamin diphosphate => Thiamin triphosphate. Thiamin diphosphate + ADP <=> Thiamin triphosphate + AMP (R11319, EC 2.7.4.3). Catalysed by adenylate kinase: adk (HPOK113_0632).
* Thiamine => 4-Amino-5-hydroxymethyl-2-methylpyrimidine + 5-(2-Hydroxyethyl)-4-methylthiazole. Thiamine + H2O <=> 4-Amino-5-hydroxymethyl-2-methylpyrimidine + 5-(2-Hydroxyethyl)-4-methylthiazole + H+ (R02133, EC 3.5.99.2). Catalysed by thiaminase (transcriptional activator TenA): HPOK113_1241.
* 4-Amino-5-aminomethyl-2-methylpyrimidine => 4-Amino-5-hydroxymethyl-2-methylpyrimidine. 4-Amino-5-aminomethyl-2-methylpyrimidine + H2O <=> 4-Amino-5-hydroxymethyl-2-methylpyrimidine + Ammonia (R09993, EC 3.5.99.2). Catalysed by thiaminase (transcriptional activator TenA): HPOK113_1241.
* D-Glyceraldehyde 3-phosphate + Pyruvate => 1-Deoxy-D-xylulose 5-phosphate. Pyruvate + D-Glyceraldehyde 3-phosphate <=> 1-Deoxy-D-xylulose 5-phosphate + CO2 (R05636, EC 2.2.1.7). Catalysed by 1-deoxy-D-xylulose-5-phosphate synthase: dxs (HPOK113_0358).
* [Enzyme]-cysteine + L-Cysteine => [Enzyme]-S-sulfanylcysteine. [Enzyme]-cysteine + L-Cysteine <=> [Enzyme]-S-sulfanylcysteine + L-Alanine (R07460, EC 2.8.1.7). Catalysed by cysteine desulfurase: nifS (HPOK113_0230).

This pathway is Thiamine metabolism - Helicobacter pylori OK113.
KEGG pathway hpyo00730
Class: Metabolism > Metabolism of cofactors and vitamins

## Modules complete in this genome
* Thiamine salvage pathway, HMP/HET => TMP (M00899)
